Path2Models BMID000000142771: Pantothenate and CoA biosynthesis
Organism: Helicobacter pylori Puno135
16 reactions and 10 genes.
The model assigns no subsystems; reactions are grouped by the KEGG pathway of their KEGG reaction, so a group may be only a fragment of its pathway. Arrows are two-way because the pipeline did not curate directions.

1. L-Valine:2-oxoglutarate aminotransferase, EC 2.6.1.42, 2.6.1.6
   3-methyl-2-oxobutanoate + L-glutamate ⇌ L-valine zwitterion + 2-oxoglutarate  (intracellular)
   Genes: HPPN135_07425

2. L-aspartate 1-carboxy-lyase (beta-alanine-forming), EC 4.1.1.11, 4.1.1.15
   H(+) + L-aspartate(1-) ⇌ CO(2) + beta-alanine zwitterion  (intracellular)
   Genes: HPPN135_00165

3. (R)-Pantoate:beta-alanine ligase (AMP-forming), EC 6.3.2.1
   H(+) + diphosphate(3-) + AMP + (R)-pantothenate ⇌ beta-alanine zwitterion + ATP + (R)-pantoate  (intracellular)
   Genes: HPPN135_00030

4. Pantothenate amidohydrolase, EC 3.5.1.22
   H2O + (R)-pantothenate ⇌ beta-alanine zwitterion + (R)-pantoate  (intracellular)
   Genes: HPPN135_00030

5. N-[(R)-4'-Phosphopantothenoyl]-L-cysteine carboxy-lyase, EC 4.1.1.36
   H(+) + N-[(R)-4-phosphonatopantothenoyl]-L-cysteinate ⇌ CO(2) + D-pantetheine 4'-phosphate  (intracellular)
   Genes: HPPN135_04135

6. ATP:pantothenate 4'-phosphotransferase, EC 2.7.1.33, 2.7.1.34
   H(+) + D-pantetheine 4'-phosphate + ADP ⇌ pantetheine + ATP  (intracellular)
   Genes: HPPN135_04260

7. ATP:pantetheine-4'-phosphate adenylyltransferase, EC 2.7.7.3
   H(+) + ATP + D-pantetheine 4'-phosphate ⇌ diphosphate(3-) + 3'-dephospho-CoA(2-)  (intracellular)
   Genes: HPPN135_07465

8. ATP:dephospho-CoA 3'-phosphotransferase, EC 2.7.1.24
   H(+) + CoA + ADP ⇌ ATP + 3'-dephospho-CoA(2-)  (intracellular)
   Genes: HPPN135_04090

9. Dephospho-CoA nucleotidohydrolase, EC 3.6.1.9
   H2O + 3'-dephospho-CoA(2-) ⇌ 2 H(+) + AMP + D-pantetheine 4'-phosphate  (intracellular)
   Genes: HPPN135_07465

10. (R)-4'-Phosphopantothenate:L-cysteine ligase, EC 6.3.2.5
   H(+) + diphosphate(3-) + AMP + N-[(R)-4-phosphonatopantothenoyl]-L-cysteinate ⇌ ATP + (R)-4'-phosphopantothenate + L-cysteine zwitterion  (intracellular)
   Genes: HPPN135_04135

11. (R)-4'-Phosphopantothenate:L-cysteine ligase, EC 6.3.2.5
   (R)-4'-phosphopantothenate + L-cysteine zwitterion + CTP(3-) ⇌ H(+) + diphosphate(3-) + CMP + N-[(R)-4-phosphonatopantothenoyl]-L-cysteinate  (intracellular)
   Genes: HPPN135_04135

12. ATP:pantothenate 4'-phosphotransferase, EC 2.7.1.33
   H(+) + N-[(R)-4-phosphonatopantothenoyl]-L-cysteinate + ADP ⇌ ATP + N-[(R)-pantothenoyl]-L-cysteinate  (intracellular)
   Genes: HPPN135_04260

13. ATP:pantothenate 4'-phosphotransferase, EC 2.7.1.33
   H(+) + (R)-4'-phosphopantothenate + ADP ⇌ ATP + (R)-pantothenate  (intracellular)
   Genes: HPPN135_04260

14. CoA:apo-[acyl-carrier-protein] pantetheinephosphotransferase, EC 2.7.8.-, 2.7.8.7
   CoA + apo-[acyl-carrier protein] ⇌ adenosine 3',5'-bisphosphate + holo-[acyl-carrier protein]  (intracellular)
   Genes: HPPN135_03975

15. 5,10-Methylenetetrahydrofolate:3-methyl-2-oxobutanoate hydroxymethyltransferase, EC 2.1.2.11
   (6R)-5,10-methylenetetrahydrofolate + H2O + 3-methyl-2-oxobutanoate ⇌ (6S)-5,6,7,8-tetrahydrofolate + 2-dehydropantoate  (intracellular)
   Genes: HPPN135_01990

16. 2,3-Dihydroxy-3-methylbutanoate:NADP+ oxidoreductase (isomerizing), EC 1.1.1.86
   H(+) + 2-acetyllactate + NADPH ⇌ NADP(+) + 2,3-dihydroxy-3-methylbutanoate  (intracellular)
   Genes: HPPN135_01690